Linoleic acid metabolism in Nocardia brasiliensis ATCC 700358
Subsystem of Path2Models BMID000000142082, a genome-scale metabolic model of Nocardia brasiliensis ATCC 700358. It holds 1 reaction and 1 gene.
The model assigns no subsystems; reactions are grouped by the KEGG pathway of their KEGG reaction, so a group may be only a fragment of its pathway. Arrows are two-way because the pipeline did not curate directions.

- 2 H2O + gamma-linolenate + an oxidized electron acceptor <=> AH2 + linoleate + dioxygen in the intracellular. Linoleoyl-CoA,hydrogen-donor:oxygen oxidoreductase (EC 1.14.19.-, 1.14.19.3), encoded by O3I_035040.